A KEGG organism pathway
Organism: Metallosphaera sedula Ron 12/II (Prokaryotes > Archaea > Thermoproteota > Metallosphaera) (part 4 of 5)
Projected from a reference pathway through KEGG orthologs, so not all of it need apply to this organism.

[Further reactions]
* trans-Hex-2-enoyl-CoA <=> (S)-Hydroxyhexanoyl-CoA. (S)-Hydroxyhexanoyl-CoA <=> trans-Hex-2-enoyl-CoA + H2O (R04749, EC 4.2.1.17). Catalysed by enoyl-CoA hydratase: DFR88_04685.
* 3-Oxohexanoyl-CoA <=> Butanoyl-CoA + Acetyl-CoA. Acetyl-CoA + Butanoyl-CoA <=> CoA + 3-Oxohexanoyl-CoA (R01177, EC 2.3.1.9). Catalysed by acetyl-CoA C-acetyltransferase: DFR88_03300, DFR88_04605, DFR88_04675, DFR88_05260, DFR88_05265, DFR88_10035, DFR88_11880.
* Butanoyl-CoA <=> Crotonoyl-CoA. Butanoyl-CoA + FAD <=> FADH2 + Crotonoyl-CoA (R01175, EC 1.3.8.7). Catalysed by acyl-CoA dehydrogenase: DFR88_00415, DFR88_05245.
* Dolichyl phosphate <=> N-Acetyl-D-glucosaminyldiphosphodolichol. UDP-N-acetyl-alpha-D-glucosamine + Dolichyl phosphate <=> UMP + N-Acetyl-D-glucosaminyldiphosphodolichol (R05969, EC 2.7.8.15). Catalysed by UDP-N-acetylglucosamine--dolichyl-phosphate N-acetylglucosaminephosphotransferase: DFR88_07470.
* (2S)-Ethylmalonyl-CoA <=> (2R)-Ethylmalonyl-CoA (R09979, EC 5.1.99.1). Catalysed by methylmalonyl-CoA/ethylmalonyl-CoA epimerase: mce.
* D-Erythrose 4-phosphate + Glycerone phosphate <=> Sedoheptulose 1,7-bisphosphate. Sedoheptulose 1,7-bisphosphate <=> Glycerone phosphate + D-Erythrose 4-phosphate (R01829, EC 4.1.2.13). Catalysed by fructose-bisphosphate aldolase, class I: DFR88_05430.
* 6-(Hydroxymethyl)-7,8-dihydropterin <=> 6-Hydroxymethyl-7,8-dihydropterin diphosphate. ATP + 6-(Hydroxymethyl)-7,8-dihydropterin <=> AMP + 6-Hydroxymethyl-7,8-dihydropterin diphosphate (R03503, EC 2.7.6.3). Catalysed by 2-amino-4-hydroxy-6-hydroxymethyldihydropteridine diphosphokinase: DFR88_03460.
* 5'-Methylthioadenosine <=> S-Methyl-5-thio-D-ribose 1-phosphate. 5'-Methylthioadenosine + Orthophosphate <=> Adenine + S-Methyl-5-thio-D-ribose 1-phosphate (R01402, EC 2.4.2.28). Catalysed by 5'-methylthioadenosine phosphorylase: DFR88_03135, DFR88_10410.
* S-Methyl-5-thio-D-ribose 1-phosphate <=> S-Methyl-5-thio-D-ribulose 1-phosphate (R04420, EC 5.3.1.23). Catalysed by methylthioribose-1-phosphate isomerase: mtnA (DFR88_06850).
* Phosphoenolpyruvate <=> Pyruvate. ATP + Pyruvate <=> ADP + Phosphoenolpyruvate (R00200, EC 2.7.1.40). Catalysed by pyruvate kinase: pyk (DFR88_11255).
* L-2-Aminoadipate <=> 2-Oxoadipate. L-2-Aminoadipate + 2-Oxoglutarate <=> 2-Oxoadipate + L-Glutamate (R01939, EC 2.6.1.39). Catalysed by 2-aminoadipate transaminase: DFR88_02090, DFR88_07555.
* L-Glutamate <=> L-Glutamyl-tRNA(Glu). tRNA(Glu) + L-Glutamate + ATP <=> L-Glutamyl-tRNA(Glu) + Diphosphate + AMP (R05578, EC 6.1.1.17). Catalysed by glutamyl-tRNA synthetase: DFR88_07495.
* 2-Phosphoglycolate <=> Glycolate. 2-Phosphoglycolate + H2O <=> Glycolate + Orthophosphate (R01334, EC 3.1.3.18). Catalysed by phosphoglycolate phosphatase: DFR88_02920, DFR88_07500.
* Glycolate + Oxygen <=> Glyoxylate + Hydrogen peroxide (R00475, EC 1.1.3.15). Catalysed by glycolate dehydrogenase FAD-linked subunit: DFR88_00935, DFR88_03825, DFR88_04405; glycolate dehydrogenase FAD-binding subunit: DFR88_03830; glycolate dehydrogenase iron-sulfur subunit: DFR88_03820.
* Glyoxylate + L-Glutamate <=> 2-Oxoglutarate + Glycine. Glycine + 2-Oxoglutarate <=> Glyoxylate + L-Glutamate (R00372, EC 2.6.1.-). Catalysed by 2-aminoadipate transaminase: DFR88_02090, DFR88_07555.
* Glyoxylate <=> Glycine. L-Alanine + Glyoxylate <=> Pyruvate + Glycine (R00369, EC 2.6.1.-). Catalysed by 2-aminoadipate transaminase: DFR88_02090, DFR88_07555.
* 3-Ketoglutaryl-[acp] methyl ester <=> 3-Hydroxyglutaryl-[acp] methyl ester. 3-Ketoglutaryl-[acp] methyl ester + NADPH + H+ <=> 3-Hydroxyglutaryl-[acp] methyl ester + NADP+ (R10116, EC 1.1.1.100). Catalysed by 3-oxoacyl-[acyl-carrier protein] reductase: DFR88_00390, DFR88_01475, DFR88_04885, DFR88_07800, DFR88_09430.
* 3-Ketopimeloyl-[acp] methyl ester <=> 3-Hydroxypimeloyl-[acp] methyl ester. 3-Ketopimeloyl-[acp] methyl ester + NADPH + H+ <=> 3-Hydroxypimeloyl-[acp] methyl ester + NADP+ (R10120, EC 1.1.1.100). Catalysed by 3-oxoacyl-[acyl-carrier protein] reductase: DFR88_00390, DFR88_01475, DFR88_04885, DFR88_07800, DFR88_09430.
* D-Ribulose 1-phosphate <=> Glycerone phosphate. D-Ribulose 1-phosphate <=> Glycerone phosphate + Glycolaldehyde (R12696, EC 4.1.2.17). Catalysed by L-fuculose-phosphate aldolase: DFR88_01905.
* 1,4-Dihydroxy-2-naphthoate + all-trans-Polyprenyl diphosphate <=> Demethylmenaquinol. all-trans-Polyprenyl diphosphate + 1,4-Dihydroxy-2-naphthoate <=> Demethylmenaquinol + Diphosphate + CO2 (R10757, EC 2.5.1.74). Catalysed by 1,4-dihydroxy-2-naphthoate polyprenyltransferase: DFR88_01335.
* Demethylmenaquinol <=> Menaquinol. Demethylmenaquinol + S-Adenosyl-L-methionine <=> Menaquinol + S-Adenosyl-L-homocysteine (R09736, EC 2.1.1.163). Catalysed by demethylmenaquinone methyltransferase / 2-methoxy-6-polyprenyl-1,4-benzoquinol methylase: DFR88_00170.
* 4-Hydroxybenzoate + all-trans-Polyprenyl diphosphate <=> 4-Hydroxy-3-polyprenylbenzoate. all-trans-Polyprenyl diphosphate + 4-Hydroxybenzoate <=> 4-Hydroxy-3-polyprenylbenzoate + Diphosphate (R05000, EC 2.5.1.39). Catalysed by 4-hydroxybenzoate polyprenyltransferase: DFR88_07675.
* 4-Hydroxy-3-polyprenylbenzoate <=> 2-Polyprenylphenol. 2-Polyprenylphenol + CO2 <=> 4-Hydroxy-3-polyprenylbenzoate (R04985, EC 4.1.1.98). Catalysed by 4-hydroxy-3-polyprenylbenzoate decarboxylase: DFR88_09755; flavin prenyltransferase: DFR88_07125.
* 2-Methoxy-6-all-trans-polyprenyl-1,4-benzoquinol <=> 5-Methoxy-2-methyl-3-(all-trans-polyprenyl)benzene-1,4-diol. S-Adenosyl-L-methionine + 2-Methoxy-6-all-trans-polyprenyl-1,4-benzoquinol <=> S-Adenosyl-L-homocysteine + 5-Methoxy-2-methyl-3-(all-trans-polyprenyl)benzene-1,4-diol (R09737, EC 2.1.1.201). Catalysed by demethylmenaquinone methyltransferase / 2-methoxy-6-polyprenyl-1,4-benzoquinol methylase: DFR88_00170.
* L-Aspartate 4-semialdehyde <=> (2S,4S)-4-Hydroxy-2,3,4,5-tetrahydrodipicolinate. L-Aspartate 4-semialdehyde + Pyruvate <=> (2S,4S)-4-Hydroxy-2,3,4,5-tetrahydrodipicolinate + H2O (R10147, EC 4.3.3.7). Catalysed by 4-hydroxy-tetrahydrodipicolinate synthase: DFR88_07845.
* Xylitol <=> D-Xylulose. Xylitol + NAD+ <=> D-Xylulose + NADH + H+ (R01896, EC 1.1.1.14). Catalysed by L-iditol 2-dehydrogenase: DFR88_05640.
* N-Succinyl-LL-2,6-diaminoheptanedioate <=> LL-2,6-Diaminoheptanedioate. N-Succinyl-LL-2,6-diaminoheptanedioate + H2O <=> Succinate + LL-2,6-Diaminoheptanedioate (R02734, EC 3.5.1.18). Catalysed by succinyl-diaminopimelate desuccinylase: DFR88_09085.
* trans-Cinnamate <=> cis-3-(3-Carboxyethenyl)-3,5-cyclohexadiene-1,2-diol. trans-Cinnamate + Oxygen + NADH + H+ <=> cis-3-(3-Carboxyethenyl)-3,5-cyclohexadiene-1,2-diol + NAD+ (R06783, EC 1.14.12.19). Catalysed by 3-phenylpropionate/trans-cinnamate dioxygenase ferredoxin reductase component: DFR88_04165.
* Phenylacetic acid <=> Phenylacetyl-CoA. ATP + Phenylacetic acid + CoA <=> AMP + Diphosphate + Phenylacetyl-CoA (R02539, EC 6.2.1.30). Catalysed by phenylacetate-CoA ligase: DFR88_04665.
* 2-(1,2-Epoxy-1,2-dihydrophenyl)acetyl-CoA <=> 2-Oxepin-2(3H)-ylideneacetyl-CoA (R09837, EC 5.3.3.18). Catalysed by 2-(1,2-epoxy-1,2-dihydrophenyl)acetyl-CoA isomerase: DFR88_04680.
* 3-Oxo-5,6-dehydrosuberyl-CoA <=> 5-Carboxy-2-pentenoyl-CoA. 3-Oxo-5,6-dehydrosuberyl-CoA + CoA <=> 5-Carboxy-2-pentenoyl-CoA + Acetyl-CoA (R09839, EC 2.3.1.223). Catalysed by 2-(1,2-epoxy-1,2-dihydrophenyl)acetyl-CoA isomerase: DFR88_04680.
* 5-Carboxy-2-pentenoyl-CoA <=> (3S)-3-Hydroxyadipyl-CoA. 5-Carboxy-2-pentenoyl-CoA + H2O <=> (3S)-3-Hydroxyadipyl-CoA (R06942, EC 4.2.1.17). Catalysed by enoyl-CoA hydratase: DFR88_04685.
* L-Formylkynurenine <=> L-Kynurenine. L-Formylkynurenine + H2O <=> Formate + L-Kynurenine (R01959, EC 3.5.1.9). Catalysed by arylformamidase: DFR88_11770.
* Nicotinate D-ribonucleotide <=> Deamino-NAD+. ATP + Nicotinate D-ribonucleotide <=> Diphosphate + Deamino-NAD+ (R03005, EC 2.7.7.1). Catalysed by nicotinamide-nucleotide adenylyltransferase: DFR88_06675.
* Deamino-NAD+ <=> NAD+. ATP + Deamino-NAD+ + Ammonia <=> AMP + Diphosphate + NAD+ (R00189, EC 6.3.1.5). Catalysed by NAD+ synthase: DFR88_03000.
* 3-Methylbutanoyl-CoA <=> 3-Methylcrotonyl-CoA. 3-Methylbutanoyl-CoA + FAD <=> 3-Methylcrotonyl-CoA + FADH2 (R04095, EC 1.3.8.7). Catalysed by acyl-CoA dehydrogenase: DFR88_00415, DFR88_05245.
* 3-Methylglutaconyl-CoA <=> (S)-3-Hydroxy-3-methylglutaryl-CoA. (S)-3-Hydroxy-3-methylglutaryl-CoA <=> 3-Methylglutaconyl-CoA + H2O (R02085, EC 4.2.1.18). Catalysed by methylglutaconyl-CoA hydratase: DFR88_03760.
* D-Mannose 1-phosphate <=> GDP-mannose. GTP + D-Mannose 1-phosphate <=> Diphosphate + GDP-mannose (R00885, EC 2.7.7.13). Catalysed by mannose-1-phosphate guanylyltransferase: DFR88_08730.
* Oxaloacetate <=> L-Aspartate. L-Aspartate + 2-Oxoglutarate <=> Oxaloacetate + L-Glutamate (R00355, EC 2.6.1.1). Catalysed by aspartate aminotransferase: DFR88_09825.
* Coenzyme M 7-mercaptoheptanoylthreonine-phosphate heterodisulfide <=> Coenzyme B + Coenzyme M. Coenzyme B + Coenzyme M + 2 Oxidized ferredoxin <=> Coenzyme M 7-mercaptoheptanoylthreonine-phosphate heterodisulfide + 2 Reduced ferredoxin + 2 H+ (R11931, EC 1.8.7.3). Catalysed by heterodisulfide reductase subunit A2: DFR88_10575; heterodisulfide reductase subunit B2: DFR88_10570, DFR88_10590; heterodisulfide reductase subunit C2: DFR88_10565, DFR88_10585.
* Coenzyme M 7-mercaptoheptanoylthreonine-phosphate heterodisulfide <=> Coenzyme B + Coenzyme M. Coenzyme B + Coenzyme M + 2 Coenzyme F420 + 2 Reduced ferredoxin + 2 H+ <=> Coenzyme M 7-mercaptoheptanoylthreonine-phosphate heterodisulfide + 2 Reduced coenzyme F420 + 2 Oxidized ferredoxin (R11928, EC 1.8.98.4). Catalysed by heterodisulfide reductase subunit A2: DFR88_10575; heterodisulfide reductase subunit B2: DFR88_10570, DFR88_10590; heterodisulfide reductase subunit C2: DFR88_10565, DFR88_10585.
* Coenzyme M 7-mercaptoheptanoylthreonine-phosphate heterodisulfide <=> Coenzyme B + Coenzyme M. Coenzyme B + Coenzyme M + 2 Reduced ferredoxin + 2 H+ <=> Coenzyme M 7-mercaptoheptanoylthreonine-phosphate heterodisulfide + 2 Oxidized ferredoxin + 2 Hydrogen (R11943, EC 1.8.98.5). Catalysed by heterodisulfide reductase subunit A2: DFR88_10575; heterodisulfide reductase subunit B2: DFR88_10570, DFR88_10590; heterodisulfide reductase subunit C2: DFR88_10565, DFR88_10585.
* Coenzyme M 7-mercaptoheptanoylthreonine-phosphate heterodisulfide <=> Coenzyme B + Coenzyme M. Coenzyme B + Coenzyme M + 2 Reduced ferredoxin + 2 CO2 + 2 H+ <=> Coenzyme M 7-mercaptoheptanoylthreonine-phosphate heterodisulfide + 2 Oxidized ferredoxin + 2 Formate (R11944, EC 1.8.98.6). Catalysed by heterodisulfide reductase subunit A2: DFR88_10575; heterodisulfide reductase subunit B2: DFR88_10570, DFR88_10590; heterodisulfide reductase subunit C2: DFR88_10565, DFR88_10585.
* L-Glutamate <=> N-Acetyl-L-glutamate. Acetyl-CoA + L-Glutamate <=> CoA + N-Acetyl-L-glutamate (R00259, EC 2.3.1.1). Catalysed by N-acetylglutamate synthase: DFR88_11260.
* Indoleglycerol phosphate <=> Indole. Indoleglycerol phosphate <=> Indole + D-Glyceraldehyde 3-phosphate (R02340, EC 4.2.1.20). Catalysed by tryptophan synthase alpha chain: DFR88_09795; tryptophan synthase beta chain: DFR88_09790.
* Acetate <=> Acetyl-CoA. ATP + Acetate + CoA <=> AMP + Diphosphate + Acetyl-CoA (R00235, EC 6.2.1.1). Catalysed by acetyl-CoA synthetase: DFR88_05280, acs (DFR88_11560), DFR88_11870.
* D-Glucose 1-phosphate <=> UDP-glucose. UTP + D-Glucose 1-phosphate <=> Diphosphate + UDP-glucose (R00289, EC 2.7.7.9). Catalysed by UTP--glucose-1-phosphate uridylyltransferase: DFR88_09150.
* 2-Amino-3-carboxymuconate semialdehyde <=> 2-Aminomuconate semialdehyde. 2-Amino-3-carboxymuconate semialdehyde <=> 2-Aminomuconate semialdehyde + CO2 (R04323, EC 4.1.1.45). Catalysed by aminocarboxymuconate-semialdehyde decarboxylase: DFR88_00380.
* (S)-Malate <=> Glyoxylate. (S)-Malate + CoA <=> Acetyl-CoA + H2O + Glyoxylate (R00472, EC 2.3.3.9). Catalysed by malate synthase: DFR88_01310.
* ADP-glucose <=> Amylose. ADP-glucose + Amylose <=> ADP + Amylose (R02421, EC 2.4.1.21). Catalysed by starch synthase: DFR88_11230.
* L-Threonine <=> 2-Oxobutanoate. L-Threonine <=> 2-Oxobutanoate + Ammonia (R00996, EC 4.3.1.19). Catalysed by threonine dehydratase: DFR88_06640.
* 7,8-Dihydroneopterin 3'-triphosphate <=> 6-Pyruvoyltetrahydropterin. 7,8-Dihydroneopterin 3'-triphosphate <=> 6-Pyruvoyltetrahydropterin + Triphosphate (R04286, EC 4.2.3.12). Catalysed by 6-pyruvoyltetrahydropterin/6-carboxytetrahydropterin synthase: DFR88_03435.
* Ammonia <=> L-Glutamine. ATP + L-Glutamate + Ammonia <=> ADP + Orthophosphate + L-Glutamine (R00253, EC 6.3.1.2). Catalysed by glutamine synthetase: DFR88_03580, glnA (DFR88_10215).
* (2R)-3-Sulfolactate <=> 3-Sulfopyruvate. (2R)-3-Sulfolactate + NAD+ <=> 3-Sulfopyruvate + NADH + H+ (R07136, EC 1.1.1.37). Catalysed by malate dehydrogenase: DFR88_04310.
* L-Serine <=> Pyruvate. L-Serine <=> Pyruvate + Ammonia (R00220, EC 4.3.1.19). Catalysed by threonine dehydratase: DFR88_06640.
* GDP-mannose <=> GDP-4-dehydro-6-deoxy-D-mannose. GDP-mannose <=> GDP-4-dehydro-6-deoxy-D-mannose + H2O (R00888, EC 4.2.1.47). Catalysed by GDPmannose 4,6-dehydratase: DFR88_08960.
* 1D-myo-Inositol 3-phosphate <=> myo-Inositol. 1D-myo-Inositol 3-phosphate + H2O <=> myo-Inositol + Orthophosphate (R01187, EC 3.1.3.25). Catalysed by myo-inositol-1(or 4)-monophosphatase: DFR88_03415.
* (S)-1-Pyrroline-5-carboxylate <=> L-Proline. L-Proline + NADP+ <=> (S)-1-Pyrroline-5-carboxylate + NADPH + H+ (R01251, EC 1.5.1.2). Catalysed by pyrroline-5-carboxylate reductase: DFR88_01630.
* 2-Oxo-2,3-dihydrofuran-5-acetate <=> 3-Oxoadipate. 2-Oxo-2,3-dihydrofuran-5-acetate + H2O <=> 3-Oxoadipate (R02991, EC 3.1.1.24). Catalysed by 3-oxoadipate enol-lactonase: DFR88_07545.
* (S)-1-Pyrroline-5-carboxylate <=> L-Proline. L-Proline + NAD+ <=> (S)-1-Pyrroline-5-carboxylate + NADH + H+ (R01248, EC 1.5.1.2). Catalysed by pyrroline-5-carboxylate reductase: DFR88_01630.
* alpha-Carotene <=> Zeinoxanthin. alpha-Carotene + 2 Reduced ferredoxin + H+ + Oxygen <=> Zeinoxanthin + 2 Oxidized ferredoxin + H2O (R07530, EC 1.14.15.24). Catalysed by beta-carotene 3-hydroxylase: DFR88_01150.
* Canthaxanthin <=> Phoenicoxanthin. Canthaxanthin + 2 Reduced ferredoxin + H+ + Oxygen <=> Phoenicoxanthin + 2 Oxidized ferredoxin + H2O (R07568, EC 1.14.15.24). Catalysed by beta-carotene 3-hydroxylase: DFR88_01150.
* Phoenicoxanthin <=> Astaxanthin. Phoenicoxanthin + 2 Reduced ferredoxin + H+ + Oxygen <=> Astaxanthin + 2 Oxidized ferredoxin + H2O (R07572, EC 1.14.15.24). Catalysed by beta-carotene 3-hydroxylase: DFR88_01150.
* 3-Phospho-D-glycerate <=> 3-Phosphonooxypyruvate. 3-Phospho-D-glycerate + NAD+ <=> 3-Phosphonooxypyruvate + NADH + H+ (R01513, EC 1.1.1.95). Catalysed by D-3-phosphoglycerate dehydrogenase / 2-oxoglutarate reductase: DFR88_09870.
* 4-Aminobutanoate <=> Succinate semialdehyde. 4-Aminobutanoate + 2-Oxoglutarate <=> Succinate semialdehyde + L-Glutamate (R01648, EC 2.6.1.19). Catalysed by 4-aminobutyrate aminotransferase: DFR88_05240.
* L-Arogenate <=> L-Phenylalanine. L-Arogenate <=> L-Phenylalanine + H2O + CO2 (R00691, EC 4.2.1.51). Catalysed by prephenate dehydratase: DFR88_06635.
* L-Glutamate 5-semialdehyde <=> L-Glutamate. L-Glutamate 5-semialdehyde + NADP+ + H2O <=> L-Glutamate + NADPH + H+ (R13148, EC 1.2.1.88). Catalysed by 1-pyrroline-5-carboxylate dehydrogenase: DFR88_04775.
* UDP-glucose <=> UDP-6-sulfoquinovose. UDP-glucose + Sulfite <=> UDP-6-sulfoquinovose + H2O (R05775, EC 3.13.1.1). Catalysed by UDP-sulfoquinovose synthase: DFR88_05410.
* Tetrathionate <=> Sulfur + Thiosulfate + Sulfate. Tetrathionate + H2O <=> Thiosulfate + Sulfur + Sulfate + H+ (R13400, EC 3.12.1.-). Catalysed by tetrathionate hydrolase: DFR88_02535.
* Hexadecanoic acid <=> Palmitoyl-CoA. ATP + Hexadecanoic acid + CoA <=> AMP + Palmitoyl-CoA + Diphosphate (R01280, EC 6.2.1.3). Catalysed by long-chain-fatty-acid---CoA ligase: DFR88_01435, DFR88_10200.
* Ubiquinone + NADH + H+ => Ubiquinol + NAD+. Ubiquinone + NADH + H+ + 4 H+ <=> Ubiquinol + NAD+ + 4 H+ (R11945, EC 7.1.1.2). Catalysed by NADH-quinone oxidoreductase subunit A: DFR88_08705; NADH-quinone oxidoreductase subunit B: DFR88_08110; NADH-quinone oxidoreductase subunit C: DFR88_08700; NADH-quinone oxidoreductase subunit D: DFR88_08695; NADH-quinone oxidoreductase subunit H: DFR88_08690; NADH-quinone oxidoreductase subunit I: DFR88_08685; NADH-quinone oxidoreductase subunit J: DFR88_08680; NADH-quinone oxidoreductase subunit K: DFR88_08675; NADH-quinone oxidoreductase subunit N: DFR88_08665; NADH-quinone oxidoreductase subunit L/M: DFR88_08670.
* D-Ribose 5-phosphate <=> 5-Phospho-alpha-D-ribose 1-diphosphate. ATP + D-Ribose 5-phosphate <=> AMP + 5-Phospho-alpha-D-ribose 1-diphosphate (R01049, EC 2.7.6.1). Catalysed by ribose-phosphate pyrophosphokinase: DFR88_09260.
* (Glc)3 (GlcNAc)2 (Man)9 (PP-Dol)1 + Protein asparagine <=> Dolichyl diphosphate + (Glc)3 (GlcNAc)2 (Man)9 (Asn)1. Protein asparagine + G00008 <=> Dolichyl diphosphate + G00009 (R05976, EC 2.4.99.18). Catalysed by dolichyl-diphosphooligosaccharide---protein glycosyltransferase: DFR88_09180.
* ADP + Orthophosphate <=> ATP + H2O. ATP + H2O <=> ADP + Orthophosphate (R00086, EC 3.6.1.15). Catalysed by nucleoside-triphosphatase: DFR88_02970.
* D-Ribose 5-phosphate + D-Glyceraldehyde 3-phosphate + L-Glutamine <=> Pyridoxal phosphate. D-Ribose 5-phosphate + D-Glyceraldehyde 3-phosphate + L-Glutamine <=> Pyridoxal phosphate + L-Glutamate + 3 H2O + Orthophosphate (R10089, EC 4.3.3.6). Catalysed by pyridoxal 5'-phosphate synthase pdxS subunit: DFR88_08560; pyridoxal 5'-phosphate synthase pdxT subunit: DFR88_08555.
* 2-Oxoadipate <=> Glutaryl-CoA. 2-Oxoadipate + CoA + NAD+ <=> Glutaryl-CoA + CO2 + NADH + H+ (R01933, EC 1.2.1.-). Catalysed by dihydrolipoyl dehydrogenase: DFR88_01065, DFR88_08125, DFR88_08320, DFR88_10545.
* 3-Oxostearoyl-[acp] <=> (3R)-3-Hydroxyoctadecanoyl-[acyl-carrier protein]. 3-Oxostearoyl-[acp] + NADPH + H+ <=> (3R)-3-Hydroxyoctadecanoyl-[acyl-carrier protein] + NADP+ (R07763, EC 1.1.1.100). Catalysed by 3-oxoacyl-[acyl-carrier protein] reductase: DFR88_00390, DFR88_01475, DFR88_04885, DFR88_07800, DFR88_09430.
* Octanoic acid <=> [Lipoyl-carrier protein E2]-N6-octanoyl-L-lysine. ATP + Octanoic acid + Lipoyl-carrier protein E2 <=> [Lipoyl-carrier protein E2]-N6-octanoyl-L-lysine + AMP + Diphosphate (R12429, EC 6.3.1.20). Catalysed by lipoate---protein ligase: DFR88_10500, DFR88_10770, DFR88_10910.
* Links beta-Carotene and Zeaxanthin. beta-Carotene + 4 Reduced ferredoxin + 2 H+ + 2 Oxygen <=> Zeaxanthin + 4 Oxidized ferredoxin + 2 H2O (R09747, EC 1.14.15.24). Catalysed by beta-carotene 3-hydroxylase: DFR88_01150.
* 3-Oxopropanoate <=> beta-Alanine. beta-Alanine + 2-Oxoglutarate <=> 3-Oxopropanoate + L-Glutamate (R00908, EC 2.6.1.19). Catalysed by 4-aminobutyrate aminotransferase: DFR88_05240.
* 2-Chloro-3-oxoadipate <=> 2,5-Dichloro-4-oxohex-2-enedioate. 2,5-Dichloro-4-oxohex-2-enedioate + 2 NADH + 2 H+ <=> 2-Chloro-3-oxoadipate + Hydrochloric acid + 2 NAD+ (R06848, EC 1.3.1.32). Catalysed by maleylacetate reductase: DFR88_01210.
* 2,5-Dichloro-4-oxohex-2-enedioate <=> 2,5-Dichloro-carboxymethylenebut-2-en-4-olide. 2,5-Dichloro-carboxymethylenebut-2-en-4-olide + H2O <=> 2,5-Dichloro-4-oxohex-2-enedioate (R06835, EC 3.1.1.45). Catalysed by carboxymethylenebutenolidase: DFR88_11905.
* L-Glutamate <=> L-Glutamine. L-Glutamine + H2O <=> L-Glutamate + Ammonia (R00256, EC 3.5.1.2, 6.3.5.5). Catalysed by carbamoyl-phosphate synthase large subunit: carB; carbamoyl-phosphate synthase small subunit: DFR88_08230; phosphoribosylformylglycinamidine synthase subunit PurQ / glutaminase: purQ.
* 2-Oxoglutaramate <=> 2-Oxoglutarate. 2-Oxoglutaramate + H2O <=> 2-Oxoglutarate + Ammonia (R00269, EC 3.5.1.3). Catalysed by omega-amidase: DFR88_03935.
* L-Glutamate <=> (S)-1-Pyrroline-5-carboxylate. (S)-1-Pyrroline-5-carboxylate + NAD+ + 2 H2O <=> L-Glutamate + NADH + H+ (R00707, EC 1.2.1.88). Catalysed by 1-pyrroline-5-carboxylate dehydrogenase: DFR88_04775.
* 2-Oxoglutarate <=> L-Glutamate. L-Glutamate + NAD+ + H2O <=> 2-Oxoglutarate + Ammonia + NADH + H+ (R00243, EC 1.4.1.3). Catalysed by glutamate dehydrogenase (NAD(P)+): DFR88_07785.
* (4R)-4-Hydroxy-2-oxoglutarate <=> L-erythro-4-Hydroxyglutamate. L-erythro-4-Hydroxyglutamate + 2-Oxoglutarate <=> (4R)-4-Hydroxy-2-oxoglutarate + L-Glutamate (R05052, EC 2.6.1.1). Catalysed by aspartate aminotransferase: DFR88_09825.
* L-erythro-4-Hydroxyglutamate <=> L-1-Pyrroline-3-hydroxy-5-carboxylate. L-1-Pyrroline-3-hydroxy-5-carboxylate + NAD+ + 2 H2O <=> L-erythro-4-Hydroxyglutamate + NADH + H+ (R04444, EC 1.2.1.88). Catalysed by 1-pyrroline-5-carboxylate dehydrogenase: DFR88_04775.
* L-erythro-4-Hydroxyglutamate <=> L-1-Pyrroline-3-hydroxy-5-carboxylate. L-1-Pyrroline-3-hydroxy-5-carboxylate + NADP+ + 2 H2O <=> L-erythro-4-Hydroxyglutamate + NADPH + H+ (R04445, EC 1.2.1.88). Catalysed by 1-pyrroline-5-carboxylate dehydrogenase: DFR88_04775.
* L-erythro-4-Hydroxyglutamate <=> L-4-Hydroxyglutamate semialdehyde. L-erythro-4-Hydroxyglutamate + NADH + H+ <=> L-4-Hydroxyglutamate semialdehyde + NAD+ + H2O (R05051, EC 1.2.1.88). Catalysed by 1-pyrroline-5-carboxylate dehydrogenase: DFR88_04775.
* Glyoxylate <=> Glycolate. Glycolate + Acceptor <=> Glyoxylate + Reduced acceptor (R00476, EC 1.1.99.14). Catalysed by glycolate dehydrogenase FAD-linked subunit: DFR88_00935, DFR88_03825, DFR88_04405; glycolate dehydrogenase FAD-binding subunit: DFR88_03830; glycolate dehydrogenase iron-sulfur subunit: DFR88_03820.
* Acetate <=> Acetyl-CoA. ATP + Acetate + CoA <=> ADP + Acetyl-CoA + Orthophosphate (R00229, EC 6.2.1.13). Catalysed by acetate---CoA ligase (ADP-forming): DFR88_11320.
* Acetate <=> Acetyl adenylate. ATP + Acetate <=> Diphosphate + Acetyl adenylate (R00316, EC 6.2.1.1). Catalysed by acetyl-CoA synthetase: DFR88_05280, acs, DFR88_11870.
* Acetyl adenylate <=> Acetyl-CoA. Acetyl adenylate + CoA <=> AMP + Acetyl-CoA (R00236, EC 6.2.1.1). Catalysed by acetyl-CoA synthetase: DFR88_05280, acs, DFR88_11870.
* Acetyl phosphate <=> Acetate. Acetyl phosphate + H2O <=> Acetate + Orthophosphate (R00317, EC 3.6.1.7). Catalysed by acylphosphatase: DFR88_09785.
* Pyruvate <=> Acetyl-CoA. Pyruvate + CoA + NAD+ <=> Acetyl-CoA + CO2 + NADH + H+ (R00209, EC 1.2.1.104). Catalysed by dihydrolipoyl dehydrogenase: DFR88_01065, DFR88_08125, DFR88_08320, DFR88_10545.
* L-Cysteate <=> 3-Sulfopyruvate. L-Cysteate + 2-Oxoglutarate <=> 3-Sulfopyruvate + L-Glutamate (R02433, EC 2.6.1.1). Catalysed by aspartate aminotransferase: DFR88_09825.
* Pyruvate <=> Mercaptopyruvate. Mercaptopyruvate + Thioredoxin <=> Hydrogen sulfide + Pyruvate + Thioredoxin disulfide (R03105, EC 2.8.1.2). Catalysed by thiosulfate/3-mercaptopyruvate sulfurtransferase: DFR88_00455, DFR88_04830.
* 3-Sulfinylpyruvate <=> 3-Sulfino-L-alanine. 3-Sulfino-L-alanine + 2-Oxoglutarate <=> 3-Sulfinylpyruvate + L-Glutamate (R02619, EC 2.6.1.1). Catalysed by aspartate aminotransferase: DFR88_09825.
* Mercaptopyruvate <=> L-Cysteine. L-Cysteine + 2-Oxoglutarate <=> Mercaptopyruvate + Glutamate (R00896, EC 2.6.1.1). Catalysed by aspartate aminotransferase: DFR88_09825.
* Phosphoenolpyruvate <=> Pyruvate. Nucleoside triphosphate + Pyruvate <=> NDP + Phosphoenolpyruvate (R02320, EC 2.7.1.40). Catalysed by pyruvate kinase: pyk.
* Glyoxylate <=> Glycolate. Glycolate + NAD+ <=> Glyoxylate + NADH + H+ (R00717, EC 1.1.1.26). Catalysed by glyoxylate reductase: DFR88_05335.
* 2-Oxoglutarate <=> Succinyl-CoA. 2-Oxoglutarate + CoA + NAD+ <=> Succinyl-CoA + CO2 + NADH + H+ (R08549, EC 1.2.1.105). Catalysed by dihydrolipoyl dehydrogenase: DFR88_01065, DFR88_08125, DFR88_08320, DFR88_10545.
* D-Glutamate <=> D-Glutamine. D-Glutamine + H2O <=> D-Glutamate + Ammonia (R01579, EC 3.5.1.2). Catalysed by phosphoribosylformylglycinamidine synthase subunit PurQ / glutaminase: purQ.
* 5'-Methylthioadenosine <=> 5'-S-Methyl-5'-thioinosine. 5'-Methylthioadenosine + H2O <=> 5'-S-Methyl-5'-thioinosine + Ammonia (R09660, EC 3.5.4.31). Catalysed by 5-methylthioadenosine/S-adenosylhomocysteine deaminase: DFR88_08040.
* 2-Methylpropanoyl-CoA <=> 2-Methylprop-2-enoyl-CoA. 2-Methylpropanoyl-CoA + Acceptor <=> 2-Methylprop-2-enoyl-CoA + Reduced acceptor (R02661, EC 1.3.8.7). Catalysed by acyl-CoA dehydrogenase: DFR88_00415, DFR88_05245.
* 2-Methylprop-2-enoyl-CoA <=> (S)-3-Hydroxyisobutyryl-CoA. 2-Methylprop-2-enoyl-CoA + H2O <=> (S)-3-Hydroxyisobutyryl-CoA (R04224, EC 4.2.1.17). Catalysed by enoyl-CoA hydratase: DFR88_04685.
* (S)-3-Hydroxyisobutyrate <=> (S)-Methylmalonate semialdehyde. (S)-3-Hydroxyisobutyrate + NAD+ <=> (S)-Methylmalonate semialdehyde + NADH + H+ (R05066, EC 1.1.1.31). Catalysed by 3-hydroxyisobutyrate dehydrogenase: DFR88_09440.
* 2,5-Dihydroxybenzoate <=> Maleylpyruvate. 2,5-Dihydroxybenzoate + Oxygen <=> Maleylpyruvate (R02656, EC 1.13.11.4). Catalysed by gentisate 1,2-dioxygenase: DFR88_00305, DFR88_00350.
* 4-Hydroxyphenylacetate <=> 3,4-Dihydroxyphenylacetate. 4-Hydroxyphenylacetate + Oxygen + NADH + H+ <=> 3,4-Dihydroxyphenylacetate + NAD+ + H2O (R02698, EC 1.14.14.9). Catalysed by 4-hydroxyphenylacetate 3-monooxygenase: DFR88_01535, DFR88_09340.
* Itaconate <=> Itaconyl-CoA. ATP + Itaconate + CoA <=> ADP + Orthophosphate + Itaconyl-CoA (R02404, EC 6.2.1.5). Catalysed by succinyl-CoA synthetase alpha subunit: DFR88_10395; succinyl-CoA synthetase beta subunit: DFR88_10390.
* Guanosine 3'-diphosphate 5'-triphosphate <=> Guanosine 3',5'-bis(diphosphate). Guanosine 3'-diphosphate 5'-triphosphate + H2O <=> Guanosine 3',5'-bis(diphosphate) + Orthophosphate (R03409, EC 3.6.1.11, 3.6.1.40). Catalysed by exopolyphosphatase / guanosine-5'-triphosphate,3'-diphosphate pyrophosphatase: DFR88_01610.
* GDP <=> GTP. GTP + Pyruvate <=> GDP + Phosphoenolpyruvate (R00430, EC 2.7.1.40). Catalysed by pyruvate kinase: pyk.
* GTP <=> 3',5'-Cyclic GMP. GTP <=> 3',5'-Cyclic GMP + Diphosphate (R00434, EC 4.6.1.1). Catalysed by adenylate cyclase, class 2: cyaB (DFR88_06665).
* dGTP <=> dGMP. dGTP + H2O <=> dGMP + Diphosphate (R01855, EC 3.6.1.-). Catalysed by XTP/dITP diphosphohydrolase: DFR88_07090.
* GTP <=> 2-Amino-5-formylamino-6-(5-phospho-D-ribosylamino)pyrimidin-4(3H)-one. GTP + 3 H2O <=> 2-Amino-5-formylamino-6-(5-phospho-D-ribosylamino)pyrimidin-4(3H)-one + 2 Orthophosphate (R07306, EC 3.5.4.29). Catalysed by GTP cyclohydrolase IIa: DFR88_06440.
* Folinic acid <=> 5,10-Methenyltetrahydrofolate. ATP + Folinic acid + H+ <=> ADP + Orthophosphate + 5,10-Methenyltetrahydrofolate (R02301, EC 6.3.3.2). Catalysed by 5-formyltetrahydrofolate cyclo-ligase: DFR88_04115.
* Methanethiol <=> Hydrogen sulfide. Methanethiol + Oxygen + H2O <=> Hydrogen sulfide + Formaldehyde + Hydrogen peroxide (R01851, EC 1.8.3.4). Catalysed by methanethiol oxidase: DFR88_01680.
* Thiosulfate <=> Sulfite. Thiosulfate + Cyanide ion <=> Sulfite + Thiocyanate (R01931, EC 2.8.1.1). Catalysed by thiosulfate/3-mercaptopyruvate sulfurtransferase: DFR88_00455, DFR88_04830.
* Adenylyl sulfate <=> P1,P4-Bis(5'-adenosyl)tetraphosphate. Adenylyl sulfate + ATP <=> Sulfate + P1,P4-Bis(5'-adenosyl)tetraphosphate (R01618, EC 2.7.7.53). Catalysed by ATP adenylyltransferase: DFR88_06645.
* P1,P4-Bis(5'-adenosyl)tetraphosphate <=> ADP. ADP + ATP <=> Orthophosphate + P1,P4-Bis(5'-adenosyl)tetraphosphate (R00126, EC 2.7.7.53). Catalysed by ATP adenylyltransferase: DFR88_06645.
* ATP <=> 3',5'-Cyclic AMP. ATP <=> 3',5'-Cyclic AMP + Diphosphate (R00089, EC 4.6.1.1). Catalysed by adenylate cyclase, class 2: cyaB.
* dATP <=> dADP. dATP + Pyruvate <=> dADP + Phosphoenolpyruvate (R01138, EC 2.7.1.40). Catalysed by pyruvate kinase: pyk.
* dADP <=> dAMP. ATP + dAMP <=> ADP + dADP (R01547, EC 2.7.4.3). Catalysed by adenylate kinase: DFR88_06090; adenylate kinase: DFR88_07275.
* Hydrogen sulfide <=> Sulfur. Hydrogen sulfide + NAD+ <=> Sulfur + NADH + H+ (R10419, EC 1.8.1.18). Catalysed by CoA-dependent NAD(P)H sulfur oxidoreductase: DFR88_07755.

The pathway described above: Metabolic pathways - Metallosphaera sedula Ron 12/II
KEGG pathway mpru01100
